Aminoacyl-tRNA biosynthesis in Arabidopsis thaliana
Subsystem of AraGEM3 (AsaLap/PlantGEMs), a genome-scale metabolic model of Arabidopsis thaliana. It holds 21 reactions and 31 genes.

1. tRNA synthetase class I (W and Y) family protein, EC 6.1.1.1
   ATP_c + L-Tyrosine + tRNA(Tyr)_c -> AMP_c + Pyrophosphate_c + L-Tyrosyl-tRNA(Tyr)_c  (cytosol)
   Genes: AT2G33840 or EMB2768

2. aminoacyl-tRNA synthetase family protein, EC 6.1.1.7
   ATP_c + L-Alanine_c + tRNA(Ala)_c <-> AMP_c + Pyrophosphate_c + L-Alanyl-tRNA_c  (cytosol)
   Genes: ALATS

3. arginyl-tRNA synthetase, putative / arginine--tRNA ligase, putative, EC 6.1.1.19
   ATP_c + L-Arginine + tRNA(Arg)_c <-> AMP_c + Pyrophosphate_c + L-Arginyl-tRNA(Arg)_c  (cytosol)

4. asparaginyl-tRNA synthetase, cytoplasmic, putative / asparagine-tRNA ligase, putative, EC 6.1.1.22
   ATP_c + L-Asparagine + tRNA(Asn)_c -> AMP_c + Pyrophosphate_c + L-Asparaginyl-tRNA(Asn)_c  (cytosol)
   Genes: SYNC3 or NS2 or NS1 or SYNC1

5. tRNA synthetase class I (C) family protein, EC 6.1.1.16
   ATP_c + L-Cysteine + tRNA(Cys)_c -> AMP_c + Pyrophosphate_c + L-Cysteinyl-tRNA(Cys)_c  (cytosol)
   Genes: SYCO ARATH or AT3G56300 or AT5G38830

6. glutamine-tRNA ligase, putative / glutaminyl-tRNA synthetase, putative / GlnRS, putative, EC 6.1.1.18
   ATP_c + L-Glutamine_c + tRNA(Gln)_c -> AMP_c + Pyrophosphate_c + Glutaminyl-tRNA(Gln)_c  (cytosol)
   Genes: OVA9

7. tRNA synthetase class II (G, H, P and S) family protein, EC 6.1.1.14
   ATP_c + Glycine_c + tRNA(Gly)_c -> AMP_c + Pyrophosphate_c + Glycyl-tRNA(Gly)_c  (cytosol)
   Genes: AT1G29870 or AT1G29880

8. histidyl-tRNA synthetase, putative / histidine--tRNA ligase, putative, EC 6.1.1.21
   ATP_c + L-Histidine + tRNA(His)_c -> AMP_c + Pyrophosphate_c + L-Histidyl-tRNA(His)_c  (cytosol)
   Genes: AT3G02760 or HRS1

9. isoleucyl-tRNA synthetase, putative / isoleucine--tRNA ligase, putative, EC 6.1.1.5
   ATP_c + L-Isoleucine + tRNA(Ile)_c -> AMP_c + Pyrophosphate_c + L-Isoleucyl-tRNA(Ile)_c  (cytosol)
   Genes: AT4G10320

10. tRNA synthetase class I (I, L, M and V) family protein, EC 6.1.1.4
   ATP_c + L-Leucine + tRNA(Leu)_c -> AMP_c + Pyrophosphate_c + L-Leucyl-tRNA(Leu)_c  (cytosol)
   Genes: EMB2369

11. lysyl-tRNA synthetase, putative / lysine--tRNA ligase, putative, EC 6.1.1.6
   ATP_c + L-Lysine + tRNA(Lys)_c -> AMP_c + Pyrophosphate_c + L-Lysyl-tRNA(Lys)_c  (cytosol)
   Genes: ATKRS-1 or OVA5

12. methionyl-tRNA synthetase / methionine--tRNA ligase / MetRS (cpMetRS), EC 6.1.1.10
   ATP_c + L-Methionine + tRNA(Met)_c -> AMP_c + Pyrophosphate_c + L-Methionyl-tRNA(Met)_c  (cytosol)
   Genes: OVA1 or AT4G13780

13. formyltransferase, putative, EC 2.1.2.9
   L-Methionyl-tRNA(Met)_c + 10-Formyltetrahydrofolate -> Tetrahydrofolate + N-Formylmethionyl-tRNA  (cytosol)
   Genes: pde194

14. tRNA synthetase beta subunit family protein, EC 6.1.1.20
   ATP_c + L-Phenylalanine + tRNA(Phe)_c -> AMP_c + Pyrophosphate_c + L-Phenylalanyl-tRNA(Phe)_c  (cytosol)
   Genes: AT1G72550 or AT3G58140 or AT4G39280

15. tRNA synthetase class II (G, H, P and S) family protein, EC 6.1.1.15
   ATP_c + L-Proline + tRNA(Pro)_c -> AMP_c + Pyrophosphate_c + L-Prolyl-tRNA(Pro)_c  (cytosol)
   Genes: OVA6

16. seryl-tRNA synthetase, putative / serine--tRNA ligase, putative, EC 6.1.1.11
   ATP_c + L-Serine_c + tRNA(Ser)_c -> AMP_c + Pyrophosphate_c + L-Seryl-tRNA(Ser)_c  (cytosol)
   Genes: AT5G27470

17. threonyl-tRNA synthetase, EC 6.1.1.3
   ATP_c + L-Threonine + tRNA(Thr)_c -> AMP_c + Pyrophosphate_c + L-Threonyl-tRNA(Thr)_c  (cytosol)
   Genes: AT5G26830

18. tRNA synthetase class I (W and Y) family protein, EC 6.1.1.2
   ATP_c + L-Tryptophan + tRNA(Trp)_c -> AMP_c + Pyrophosphate_c + L-Tryptophanyl-tRNA(Trp)_c  (cytosol)
   Genes: AT3G04600

19. valyl-tRNA synthetase / valine--tRNA ligase (VALRS), EC 6.1.1.9
   ATP_c + L-Valine + tRNA(Val)_c -> AMP_c + Pyrophosphate_c + L-Valyl-tRNA(Val)_c  (cytosol)
   Genes: TWN2 or DHAR3

20. aspartyl-tRNA synthetase, putative / aspartate--tRNA ligase, putative, EC 6.1.1.23
   tRNA(Asp) + L-Aspartate_c + ATP_c -> L-Aspartyl-tRNA(Asp) + Pyrophosphate_c + AMP_c  (cytosol)

21. glutamate-tRNA ligase (glutamyl-tRNA synthetase) (GluRS), putative, EC 6.1.1.24
   tRNA(Glu)_c + L-Glutamate_c + ATP_c -> L-Glutamyl-tRNA(Glu)_c + Pyrophosphate_c + AMP_c  (cytosol)